A KEGG organism pathway
Organism: Edwardsiella sp. EA181011 (Prokaryotes > Bacteria > Enterobacteria > Edwardsiella)
Projected from a reference pathway through KEGG orthologs, so not all of it need apply to this organism.
Only part of this genome's gene assignments is listed here.

## Reactions
  Digalactosylceramide => Galactosylceramide. Digalactosylceramide + H2O <=> Galactosylceramide + D-Galactose (R04019, EC 3.2.1.22). Catalysed by alpha-galactosidase: QY76_05300.
  Sulfatide => Galactosylceramide. Sulfatide + H2O <=> Galactosylceramide + Sulfate (R04856, EC 3.1.6.1). Catalysed by arylsulfatase: QY76_04860, QY76_07910, QY76_12995.
  Gangliotriaosylceramide-II3 sulfate => Lactosylceramide sulfate. Gangliotriaosylceramide-II3 sulfate + H2O <=> Lactosylceramide sulfate + N-Acetyl-D-galactosamine (R12963, EC 3.2.1.52). Catalysed by hexosaminidase: QY76_07460.
  Globoside => alpha-D-Galactosyl-(1->4)-beta-D-galactosyl-(1->4)-beta-D-glucosyl-(1<->1)-ceramide. alpha-D-Galactosyl-(1->4)-beta-D-galactosyl-(1->4)-beta-D-glucosyl-(1<->1)-ceramide + N-Acetyl-D-galactosamine <=> Globoside + H2O (R04184, EC 3.2.1.52). Catalysed by hexosaminidase: QY76_07460.
  alpha-D-Galactosyl-(1->4)-beta-D-galactosyl-(1->4)-beta-D-glucosyl-(1<->1)-ceramide => Lactosylceramide. alpha-D-Galactosyl-(1->4)-beta-D-galactosyl-(1->4)-beta-D-glucosyl-(1<->1)-ceramide + H2O <=> D-Galactose + Lactosylceramide (R03618, EC 3.2.1.22). Catalysed by alpha-galactosidase: QY76_05300.
  N-Acetyl-D-galactosaminyl-(N-acetylneuraminyl)-D-galactosyl-D-glucosylceramide => GM3. N-Acetyl-D-galactosaminyl-(N-acetylneuraminyl)-D-galactosyl-D-glucosylceramide + H2O <=> GM3 + N-Acetyl-D-galactosamine (R04586, EC 3.2.1.52). Catalysed by hexosaminidase: QY76_07460.
  GA2 => Lactosylceramide. GA2 + H2O <=> Lactosylceramide + N-Acetyl-D-galactosamine (R03492, EC 3.2.1.52). Catalysed by hexosaminidase: QY76_07460.

This pathway is Sphingolipid metabolism - Edwardsiella sp. EA181011.
KEGG pathway edw00600
Class: Metabolism > Lipid metabolism
